Beta oxidation of unsaturated fatty acids (n-9) (peroxisomal) in Homo sapiens
Subsystem of blankName (bsc-life/mteapy), a genome-scale metabolic model of Homo sapiens. It holds 38 reactions and 9 genes.

reaction | equation | compartment | EC | gene rule | PMID
MAR03326 | hexacosenoyl-CoA + O2 → H2O2 + trans,cis-2,17-hexacosadienoyl-CoA | peroxisome | 1.3.3.6 | ACOX3 or ACOX1 | -
MAR03327 | H2O + trans,cis-2,17-hexacosadienoyl-CoA → 3(S)-hydroxy-hexacosenoyl-CoA | peroxisome | 4.2.1.17 | HADHA and EHHADH and ECI1 and ECI2 | -
MAR03328 | 3(S)-hydroxy-hexacosenoyl-CoA + NAD+ → 3-oxo-hexacosenoyl-CoA + H+ + NADH | peroxisome | 1.1.1.35, 1.1.1.211 | ACAA1 and EHHADH and HSD17B4 | -
MAR03329 | 3-oxo-hexacosenoyl-CoA + CoA → (15Z)-tetracosenoyl-CoA + acetyl-CoA | peroxisome | 2.3.1.16 | ACAA1 and MYO5B | -
MAR03330 | (15Z)-tetracosenoyl-CoA + O2 → H2O2 + trans,cis-2,15-tetracosadienoyl-CoA | peroxisome | 1.3.3.6 | ACOX3 or ACOX1 | -
MAR03331 | H2O + trans,cis-2,15-tetracosadienoyl-CoA → 3(S)-hydroxy-cis-15-tetracosaenoyl-CoA | peroxisome | 4.2.1.17 | HADHA and EHHADH and ECI1 and ECI2 | -
MAR03332 | 3(S)-hydroxy-cis-15-tetracosaenoyl-CoA + NAD+ → 3-oxo-cis-15-tetracosaenoyl-CoA + H+ + NADH | peroxisome | 1.1.1.35, 1.1.1.211 | ACAA1 and EHHADH and HSD17B4 | -
MAR03333 | 3-oxo-cis-15-tetracosaenoyl-CoA + CoA → (13Z)-docosenoyl-CoA + acetyl-CoA | peroxisome | 2.3.1.16 | ACAA1 and MYO5B | -
MAR03334 | (13Z)-docosenoyl-CoA + O2 → H2O2 + trans,cis-2,13-docosadienoyl-CoA | peroxisome | 1.3.3.6 | ACOX3 or ACOX1 | -
MAR03335 | H2O + trans,cis-2,13-docosadienoyl-CoA → 3(S)-hydroxy-13-cis-docosenoyl-CoA | peroxisome | 4.2.1.17 | HADHA and EHHADH and ECI1 and ECI2 | -
MAR03336 | 3(S)-hydroxy-13-cis-docosenoyl-CoA + NAD+ → 3-oxo-13cis-docosenoyl-CoA + H+ + NADH | peroxisome | 1.1.1.35, 1.1.1.211 | ACAA1 and EHHADH and HSD17B4 | -
MAR03337 | 3-oxo-13cis-docosenoyl-CoA + CoA → (11Z)-eicosenoyl-CoA + acetyl-CoA | peroxisome | 2.3.1.16 | ACAA1 and MYO5B | -
MAR03338 | (11Z)-eicosenoyl-CoA + O2 → H2O2 + trans,cis-2,11-eicosadienoyl-CoA | peroxisome | 1.3.3.6 | ACOX3 or ACOX1 | -
MAR03339 | H2O + trans,cis-2,11-eicosadienoyl-CoA → 3(S)-hydroxy-11-cis-eicosenoyl-CoA | peroxisome | 4.2.1.17 | HADHA and EHHADH and ECI1 and ECI2 | -
MAR03340 | 3(S)-hydroxy-11-cis-eicosenoyl-CoA + NAD+ → 3-oxo-11-cis-eicosenoyl-CoA + H+ + NADH | peroxisome | 1.1.1.35, 1.1.1.211 | ACAA1 and EHHADH and HSD17B4 | -
MAR03341 | 3-oxo-11-cis-eicosenoyl-CoA + CoA → acetyl-CoA + oleoyl-CoA | peroxisome | 2.3.1.16 | ACAA1 and MYO5B | -
MAR03342 | O2 + oleoyl-CoA → H2O2 + trans,cis-octadeca-2,9-dienoyl-CoA | peroxisome | 1.3.3.6 | ACOX3 or ACOX1 | -
MAR03343 | H2O + trans,cis-octadeca-2,9-dienoyl-CoA → (S)-3-hydroxyoleyleoyl-CoA | peroxisome | 4.2.1.17 | HADHA and EHHADH and ECI1 and ECI2 | -
MAR03344 | (S)-3-hydroxyoleyleoyl-CoA + NAD+ → 3-oxooleoyl-CoA + H+ + NADH | peroxisome | 1.1.1.35, 1.1.1.211 | ACAA1 and EHHADH and HSD17B4 | -
MAR03345 | 3-oxooleoyl-CoA + CoA → 7-hexadecenoyl-CoA + acetyl-CoA | peroxisome | 2.3.1.16 | ACAA1 and MYO5B | -
MAR03346 | 7-hexadecenoyl-CoA + O2 → H2O2 + trans,cis-hexadeca-2,7-dienoyl-CoA | peroxisome | 1.3.3.6 | ACOX3 or ACOX1 | 1047780, 8973539, 11135616
MAR03347 | H2O + trans,cis-hexadeca-2,7-dienoyl-CoA → (S)-3-hydroxy-7-hexadecenoyl-CoA | peroxisome | 4.2.1.17 | HADHA and EHHADH and ECI1 and ECI2 | 9920399, 10407780, 9568246, 7923814
MAR03348 | (S)-3-hydroxy-7-hexadecenoyl-CoA + NAD+ → 3-oxo-7-hexadecenoyl-CoA + H+ + NADH | peroxisome | 1.1.1.35, 1.1.1.211 | ACAA1 and EHHADH and HSD17B4 | 7923814, 8319713, 11427448, 9920399
MAR03349 | 3-oxo-7-hexadecenoyl-CoA + CoA → 5-tetradecenoyl-CoA + acetyl-CoA | peroxisome | 2.3.1.16 | ACAA1 and MYO5B | 7923814, 9920399, 9568246
MAR03350 | 5-tetradecenoyl-CoA + O2 → H2O2 + trans,cis-myristo-2,5-dienoyl-CoA | peroxisome | 1.3.3.6 | ACOX3 or ACOX1 | 1047780, 8973539, 11135616
MAR03351 | H2O + trans,cis-myristo-2,5-dienoyl-CoA → cis-(3S)-hydroxytetradec-5-enoyl-CoA | peroxisome | 4.2.1.17 | HADHA and EHHADH and ECI1 and ECI2 | 9568246, 7923814, 9920399, 10407780
MAR03352 | cis-(3S)-hydroxytetradec-5-enoyl-CoA + NAD+ → 3-oxomyrist-5-enoyl-CoA + H+ + NADH | peroxisome | 1.1.1.35, 1.1.1.211 | ACAA1 and EHHADH and HSD17B4 | 8319713, 11427448, 9920399, 7923814
MAR03353 | 3-oxomyrist-5-enoyl-CoA + CoA → (3Z)-dodecenoyl-CoA + acetyl-CoA | peroxisome | 2.3.1.16 | ACAA1 and MYO5B | 9920399, 9568246, 7923814
MAR03355: 3-cis-Dodecenoyl-CoA delta3-cis-delta2-trans-isomerase | (2E)-dodecenoyl-CoA ⇌ (3Z)-dodecenoyl-CoA | peroxisome | 5.3.3.8 | HADHA and EHHADH and ECI1 and ECI2 | 8486162
MAR03364 | O2 + palmitoleoyl-CoA → H2O2 + trans,cis-hexadeca-2,9-dienoyl-CoA | peroxisome | 1.3.3.6 | ACOX3 or ACOX1 | 1047780, 8973539, 11135616
MAR03365 | H2O + trans,cis-hexadeca-2,9-dienoyl-CoA → (S)-3-hydroxypalmitoleoyl-CoA | peroxisome | 4.2.1.17 | HADHA and EHHADH and ECI1 and ECI2 | 9920399, 10407780, 9568246, 7923814
MAR03367 | (S)-3-hydroxypalmitoleoyl-CoA + NAD+ → 3-oxopalmitoleoyl-CoA + H+ + NADH | peroxisome | 1.1.1.35, 1.1.1.211 | ACAA1 and EHHADH and HSD17B4 | 7923814, 8319713, 11427448, 9920399
MAR03368 | 3-oxopalmitoleoyl-CoA + CoA → (7Z)-tetradecenoyl-CoA + acetyl-CoA | peroxisome | 2.3.1.16 | ACAA1 and MYO5B | 7923814, 9920399, 9568246
MAR03369 | (7Z)-tetradecenoyl-CoA + O2 → H2O2 + trans,cis-myristo-2,7-dienoyl-CoA | peroxisome | 1.3.3.6 | ACOX3 or ACOX1 | 1047780, 8973539, 11135616
MAR03370 | H2O + trans,cis-myristo-2,7-dienoyl-CoA → cis-(3S)-hydroxytetradec-7-enoyl-CoA | peroxisome | 4.2.1.17 | HADHA and EHHADH and ECI1 and ECI2 | 9568246, 7923814, 9920399, 10407780
MAR03372 | cis-(3S)-hydroxytetradec-7-enoyl-CoA + NAD+ → 3-oxomyrist-7-enoyl-CoA + H+ + NADH | peroxisome | 1.1.1.35, 1.1.1.211 | ACAA1 and EHHADH and HSD17B4 | 8319713, 11427448, 9920399, 7923814
MAR03373 | 3-oxomyrist-7-enoyl-CoA + CoA → (5Z)-dodecenoyl-CoA + acetyl-CoA | peroxisome | 2.3.1.16 | ACAA1 and MYO5B | 9920399, 9568246, 7923814
MAR03375 | (2E)-dodecenoyl-CoA ⇌ (5Z)-dodecenoyl-CoA | peroxisome | 5.3.3.8 | HADHA and EHHADH and ECI1 and ECI2 | -

Genes: ACOX3, ACOX1, HADHA, EHHADH, ECI1, ECI2, ACAA1, HSD17B4, MYO5B